Galactose metabolism in Enterococcus faecium UAA722
Subsystem of AGORA2 Enterococcus faecium UAA722, a genome-scale metabolic model of Enterococcus faecium UAA722, version 2.01. It holds 10 reactions and 11 genes.

1. 6-phospho-beta-galactosidase (6PGALSZ), EC 3.2.1.85
   H2O + Lactose 6-phosphate <-> 6-Phospho-D-galactose + D-glucose  (cytosol)

2. 6-phospho-beta-galactosidase (6PGALSZ2i), EC 3.2.1.85
   H2O + Lactose 6-phosphate <-> 6-Phospho-D-galactose + beta D-glucose  (cytosol)
   Genes: SKE_RS03470
   MetaNetX MNXR59466

3. galactose-6-phosphate isomerase (GAL6PI), EC 5.3.1.26
   6-Phospho-D-galactose <-> D-Tagatose 6-phosphate  (cytosol)
   MetaNetX MNXR55526

4. b-galactosidase (LACZ), EC 3.2.1.23
   H2O + Lactose -> D-Galactose + D-glucose  (cytosol)
   Genes: SKE_RS08435 or SKE_RS08440
   MetaNetX MNXR93705

5. Galactokinase (GALK), EC 2.7.1.6
   ATP + D-Galactose -> ADP + D-galactopyranose 1-phosphate + H+  (cytosol)
   Genes: SKE_RS05410
   MetaNetX MNXR32659

6. Galactose-1-Phosphate Uridylyltransferase (GALT), EC 2.7.7.10, 2.7.7.64
   D-galactopyranose 1-phosphate + H+ + UTP <-> Diphosphate + UDP-D-galactose(2-)  (cytosol)
   Genes: SKE_RS07965
   Rhea 14212; KEGG R00502; MetaNetX MNXR100014

7. UDPglucose 4-Epimerase (UDPG4E), EC 5.1.3.2
   UDPglucose <-> UDP-D-galactose(2-)  (cytosol)
   Genes: SKE_RS07115 or SKE_RS07960 or SKE_RS12050
   KEGG R00291; MetaNetX MNXR105057

8. UDPglucose-Hexose-1-Phosphate Uridylyltransferase (UGLT), EC 2.7.7.12
   D-galactopyranose 1-phosphate + UDPglucose <-> D-Glucose 1-phosphate + UDP-D-galactose(2-)  (cytosol)
   KEGG R00955; MetaNetX MNXR105090

9. UTP-Glucose-1-Phosphate Uridylyltransferase (GALU), EC 2.7.7.9
   D-Glucose 1-phosphate + H+ + UTP <-> Diphosphate + UDPglucose  (cytosol)
   Genes: SKE_RS14715 or SKE_RS06915
   MetaNetX MNXR69105

10. Tagatose-bisphosphate aldolase (TGBPA), EC 4.1.2.40
   D-Tagatose 1,6-biphosphate <-> Dihydroxyacetone phosphate + Glyceraldehyde 3-phosphate  (cytosol)
   Genes: SKE_RS07185
   MetaNetX MNXR51075

Genes: SKE_RS03470, SKE_RS05410, SKE_RS07965, SKE_RS14715, SKE_RS06915, SKE_RS08435, SKE_RS08440, SKE_RS07185, SKE_RS07115, SKE_RS07960, SKE_RS12050